Paracoccus_MinimalMedia_sMMO (Riemer1818/cattlelyst_models_2021): Biotin metabolism
Organism: Paracoccus denitrificans
3 reactions and 3 genes.
The model file names no subsystems; reactions are grouped by the subsystem or pathway that their identifiers have in BiGG, VMH, KEGG or MetaCyc, so a group may be only a fragment of its pathway.

reaction | equation | compartment | EC | gene rule | PMID
Biotin sulfoxide reductase | NADPH + H+ + d-biotin d-sulfoxide <-> H2O + NADP + BIOT | cytosol_0 | - | fig|266.10.peg.3477 | -
6 Carboxyhexanoyl CoA L alanine C carboxyhexanoyltransferase decarboxylating | L-Alanine + H+ + Pimeloyl-CoA -> CoA + CO2 + 8-Amino-7-oxononanoate | cytosol_0 | 2.3.1.47 | fig|266.10.peg.3760 | -
S-Adenosyl-L-methionine:8-amino-7-oxononanoate aminotransferase | S-Adenosyl-L-methionine + 8-Amino-7-oxononanoate <-> 7-8-Diaminononanoate + S-Adenosyl-4-methylthio-2-oxobutanoate | cytosol_0 | 2.6.1.62 | fig|266.10.peg.3762 | -